pviv (Chenmengpin/computational-biology): Aminosugars metabolism;N-glycan synthesis
Organism: an organism or community that the file does not name
3 reactions and 4 genes.

reaction | equation | compartment | EC | gene rule | PMID
UDP-GlcNAc:N-acetyl-D-glucosaminyl diphosphodolichol N-acetyl-D-glucosaminyltransferase | N-Acetyl-D-glucosaminyldiphosphodolichol(11) + UDP-N-acetyl-D-glucosamine -> N,N-Diacetylchitobiosyldiphosphodolichol_PP-Dol11(-a1)GlcNAc(4-b1)GlcNAc + H+ + UDP | cytosol | - | PVX_088230 or PVX_002950 | -
Dolichyl-diphosphooligosaccharide:protein-L-asparagine oligopolysaccharidotransferase | N,N-Diacetylchitobiosyldiphosphodolichol_PP-Dol11(-a1)GlcNAc(4-b1)GlcNAc + protein-linkedasparagineresidue(N-glycosylationsite) -> G3m8masn + Dolichol(11subunits)diphosphate + H+ | cytosol | - | PVX_099395 or PVX_091460 | -
DOLASNT12 | N,N-Diacetylchitobiosyldiphosphodolichol_PP-Dol12(-a1)GlcNAc(4-b1)GlcNAc + protein-linkedasparagineresidue(N-glycosylationsite) -> G3m8masn + Dolichol(12subunits)diphosphate + H+ | cytosol | - | PVX_099395 or PVX_091460 | -

Genes: PVX_088230, PVX_002950, PVX_099395, PVX_091460